Glutamate metabolism in an organism or community that the file does not name
Subsystem of SRR9274852.asm1 (Gibbons-Lab/2021_microbiome_course_data), a genome-scale metabolic model of an organism or community that the file does not name. It holds 7 reactions and 12 genes.
The model file names no subsystems; reactions are grouped by the subsystem or pathway that their identifiers have in BiGG, VMH, KEGG or MetaCyc, so a group may be only a fragment of its pathway.

1. UDP N acetylglucosamine diphosphorylase (UDPACGLP), EC 2.7.7.23
   N-Acetyl-D-glucosamine 1-phosphate + H+ + UTP ⇌ Diphosphate + UDP-N-acetyl-D-galactosamine  (cytosol)
   Genes: k141_24_126

2. Glutamine synthetase (GLNS), EC 6.3.1.2
   ATP + L-Glutamate + Ammonium → ADP + L-Glutamine + H+ + Phosphate  (cytosol)
   Genes: k141_24_17 or k141_26_142

3. Glutaminase (GLUN), EC 1.4.1.13, 1.4.7.1, 3.5.1.2, 3.5.1.38, 4.3.3.6, 6.3.4.2, 6.3.5.2, 6.3.5.4, 6.3.5.5
   L-Glutamine + H2O → L-Glutamate + Ammonium  (cytosol)
   Genes: k141_18_53 or k141_25_3 or k141_35_12 or k141_46_59 or k141_46_60

4. Glutamate dehydrogenase  NAD (GLUDxi), EC 1.4.1.2, 1.4.1.3, 1.4.1.4
   L-Glutamate + H2O + NAD+ ⇌ 2-Oxoglutarate + H+ + NADH + Ammonium  (cytosol)
   Genes: k141_41_188

5. Glutamate dehydrogenase (NADP) (GLUDy), EC 1.4.1.13, 1.4.1.3, 1.4.1.4
   L-Glutamate + H2O + NADP+ ⇌ 2-Oxoglutarate + H+ + NADPH + Ammonium  (cytosol)
   Genes: k141_41_188 or (k141_35_11 and k141_41_108)

6. Glutamate synthase  NADH2 (GLUSx), EC 1.4.1.14
   2-Oxoglutarate + L-Glutamine + H+ + NADH → 2 L-Glutamate + NAD+  (cytosol)
   Genes: k141_28_5 or k141_35_11 or k141_35_12 or (k141_35_11 and k141_35_12)

7. Glutamate synthase (NADPH) (GLUSy), EC 1.4.1.13
   2-Oxoglutarate + L-Glutamine + H+ + NADPH → 2 L-Glutamate + NADP+  (cytosol)
   Genes: k141_28_5 or k141_35_11 or k141_35_12 or (k141_35_11 and k141_35_12) or (k141_35_11 and k141_41_108)

Genes: k141_24_17, k141_26_142, k141_41_188, k141_35_11, k141_41_108, k141_18_53, k141_25_3, k141_35_12, k141_46_59, k141_46_60, k141_28_5, k141_24_126